One subsystem of EMBL GEMs Alloprevotella tannerae ATCC 51259, a genome-scale metabolic model of Alloprevotella tannerae ATCC 51259: 3 reactions and 2 genes.
The model file names no subsystems; reactions are grouped by the subsystem or pathway that their identifiers have in BiGG, VMH, KEGG or MetaCyc, so a group may be only a fragment of its pathway.

reaction | equation | compartment | EC | gene rule | PMID
Ferredoxin NADPH linked hydrogenase | 2 H2 + Nicotinamide adenine dinucleotide phosphate + Ferredoxin (oxidized form 4:2) <=> 3 H+ + Nicotinamide adenine dinucleotide phosphate - reduced + Ferredoxin (reduced form 4:2) | cytosol | - | - | -
Rubredoxin oxidoreductase | Nicotinamide adenine dinucleotide - reduced + 2 Rubredoxin oxidized => H+ + Nicotinamide adenine dinucleotide + 2 Rubredoxin reduced | cytosol | - | GCWU000325_RS05220 [WP_006255173_1] and rd [WP_006256697_1] | -
Rubredoxin oxygen reductase | 4 H+ + O2 + 4 Rubredoxin reduced => 2 H2O + 4 Rubredoxin oxidized | cytosol | - | - | -

Genes: GCWU000325_RS05220, rd

Subsystem: Energy Metabolism